Peptidoglycan biosynthesis in Paludibacter propionicigenes (strain DSM 17365 / JCM 13257 / WB4)
Subsystem of Path2Models BMID000000140296, a genome-scale metabolic model of Paludibacter propionicigenes (strain DSM 17365 / JCM 13257 / WB4). It holds 15 reactions and 22 genes.
The model assigns no subsystems; reactions are grouped by the KEGG pathway of their KEGG reaction, so a group may be only a fragment of its pathway. Arrows are two-way because the pipeline did not curate directions.

1. UDP-N-acetylmuramoyl-L-alanyl-D-glutamyl-meso-2,6-diaminoheptanedioate:D-alanyl-D-alanine ligase(ADP-forming), EC 6.3.2.10, 6.3.2.15
   H(+) + UDP-N-acetylmuramoyl-L-alanyl-D-glutamyl-6-carboxy-L-lysyl-D-alanyl-D-alanine + ADP + phosphate <=> UDP-N-acetylmuramoyl-L-alanyl-D-gamma-glutamyl-meso-2,6-diaminoheptanedioate(4-) + ATP + D-alanyl-D-alanine  (intracellular)
   Genes: Palpr_2622 or MetaCyc_GHIQ_2682_MONOMER

2. D-alanine:D-alanine ligase (ADP-forming), EC 6.3.2.4
   H(+) + D-alanyl-D-alanine + ADP + phosphate <=> 2 D-alanine zwitterion + ATP  (intracellular)
   Genes: Palpr_2072 or MetaCyc_GHIQ_2125_MONOMER

3. UDP-N-acetylmuramoyl-L-alanyl-D-glutamyl-L-lysine:alanyl-D-alanine ligase (ADP-forming), EC 6.3.2.10
   H(+) + ADP + UDP-N-acetyl-alpha-D-muramoyl-L-alanyl-gamma-D-glutamyl-L-lysyl-D-alanyl-D-alanine + phosphate <=> ATP + D-alanyl-D-alanine + UDP-N-acetylmuramoyl-L-alanyl-D-gamma-glutamyl-L-lysine(3-)  (intracellular)
   Genes: Palpr_2622

4. UDP-N-acetylmuramoyl-L-alanyl-D-glutamate:(L)-meso-2,6-diaminoheptanedioate gamma-ligase (ADP-forming), EC 6.3.2.13
   H(+) + UDP-N-acetylmuramoyl-L-alanyl-D-gamma-glutamyl-meso-2,6-diaminoheptanedioate(4-) + ADP + phosphate <=> ATP + meso-2,6-diaminopimelic acid dizwitterion + UDP-N-acetylmuramoyl-L-alanyl-D-glutamate(4-)  (intracellular)
   Genes: Palpr_1503 or MetaCyc_GHIQ_1541_MONOMER

5. UDP-N-acetylmuramoyl-L-alanine:D-glutamate ligase(ADP-forming), EC 6.3.2.9
   H(+) + ADP + phosphate + UDP-N-acetylmuramoyl-L-alanyl-D-glutamate(4-) <=> UDP-N-acetylmuramoyl-L-alaninate(3-) + ATP + D-glutamate  (intracellular)
   Genes: Palpr_1501 or MetaCyc_GHIQ_1539_MONOMER

6. UDP-N-acetylmuramate:L-alanine ligase (ADP-forming), EC 6.3.2.8
   H(+) + UDP-N-acetylmuramoyl-L-alaninate(3-) + ADP + phosphate <=> ATP + L-alanine zwitterion + UDP-N-acetyl-alpha-D-muramate  (intracellular)
   Genes: Palpr_1498 or Palpr_2629 or MetaCyc_GHIQ_1536_MONOMER

7. UDP-N-acetylmuramate:NADP+ oxidoreductase, EC 1.1.1.158
   H(+) + NADH(2-) + UDP-N-acetyl-3-O-(1-carboxylatovinyl)-alpha-D-glucosamine <=> UDP-N-acetyl-alpha-D-muramate + NAD(+)  (intracellular)
   Genes: Palpr_0004

8. UDP-N-acetylmuramate:NADP+ oxidoreductase, EC 1.1.1.158
   H(+) + UDP-N-acetyl-3-O-(1-carboxylatovinyl)-alpha-D-glucosamine + NADPH <=> NADP(+) + UDP-N-acetyl-alpha-D-muramate  (intracellular)
   Genes: Palpr_0004 or MetaCyc_GHIQ_4_MONOMER

9. undecaprenyl-diphosphate phosphohydrolase, EC 3.6.1.27
   H2O + Undecaprenyl diphosphate <=> H(+) + ditrans,octacis-undecaprenyl phosphate + phosphate  (intracellular)
   Genes: Palpr_1243 or MetaCyc_GHIQ_1272_MONOMER

10. UDPMurAc(oyl-L-Ala-D-gamma-Glu-L-Lys-D-Ala-D-Ala):undecaprenyl-phosphate phospho-N-acetylmuramoyl-pentapeptide-transferase, EC 2.7.8.13
   undecaprenyldiphosphonato-N-acetylmuramoyl-L-alanyl-D-gamma-glutamyl-L-lysyl-D-alanyl-D-alanine + UMP(2-) <=> UDP-N-acetyl-alpha-D-muramoyl-L-alanyl-gamma-D-glutamyl-L-lysyl-D-alanyl-D-alanine + ditrans,octacis-undecaprenyl phosphate  (intracellular)
   Genes: Palpr_1502

11. UDP-N-acetylmuramoyl-L-alanyl-gamma-D-glutamyl-meso-2,6-diaminopimeloyl-D-alanyl-D-alanine:undecaprenyl-phosphate phospho-N-acetylmuramoyl-pentapeptide-transferase, EC 2.7.8.13
   UDP-N-acetylmuramoyl-L-alanyl-D-glutamyl-6-carboxy-L-lysyl-D-alanyl-D-alanine + ditrans,octacis-undecaprenyl phosphate <=> N-acetylmuramoyl-L-alanyl-D-glutamyl-meso-2,6-diaminopimelyl-D-alanyl-D-alanine-diphosphoundecaprenol + UMP(2-)  (intracellular)
   Genes: Palpr_1502 or MetaCyc_GHIQ_1540_MONOMER

12. UDP-N-acetyl-D-glucosamine:undecaprenyl-diphospho-N-acetylmuramoyl-L-alanyl-gamma-D-glutamyl-meso-2,6-diaminopimeloyl-D-alanyl-D-alanine 4-beta-N-acetylglucosaminlytransferase, EC 2.4.1.227
   H(+) + N-acetylmuramoyl-L-alanyl-D-glutamyl-meso-2,6-diaminopimelyl-D-alanyl-D-alanine-diphosphoundecaprenyl-N-acetylglucosamine + UDP <=> N-acetylmuramoyl-L-alanyl-D-glutamyl-meso-2,6-diaminopimelyl-D-alanyl-D-alanine-diphosphoundecaprenol + UDP-N-acetyl-alpha-D-glucosamine(2-)  (intracellular)
   Genes: Palpr_1499 or MetaCyc_GHIQ_1537_MONOMER

13. Phosphoenolpyruvate:UDP-N-acetyl-D-glucosamine 1-carboxyvinyl-transferase, EC 2.5.1.7
   UDP-N-acetyl-alpha-D-glucosamine(2-) + phosphoenolpyruvate <=> UDP-N-acetyl-3-O-(1-carboxylatovinyl)-alpha-D-glucosamine + phosphate  (intracellular)
   Genes: Palpr_0924 or MetaCyc_GHIQ_944_MONOMER

14. UDP-N-acetyl-D-glucosamine:N-acetyl-alpha-D-muramyl(oyl-L-Ala-gamma-D-Glu-L-Lys-D-Ala-D-Ala)-diphosphoundecaprenol 4-beta-N-acetylglucosaminlytransferase, EC 2.4.1.227
   H(+) + undecaprenyldiphosphonato-N-acetyl-(N-acetylglucosaminyl)muramoyl-L-alanyl-gamma-D-glutamyl-L-lysyl-D-alanyl-D-alanine + UDP <=> undecaprenyldiphosphonato-N-acetylmuramoyl-L-alanyl-D-gamma-glutamyl-L-lysyl-D-alanyl-D-alanine + UDP-N-acetyl-alpha-D-glucosamine(2-)  (intracellular)
   Genes: Palpr_1499 or MetaCyc_GHIQ_1537_MONOMER

15. ATP:undecaprenol phosphotransferase, EC 2.7.1.66
   H(+) + ADP + ditrans,octacis-undecaprenyl phosphate <=> ATP + di-trans,poly-cis-undecaprenol  (intracellular)
   Genes: MetaCyc_GHIQ_1950_MONOMER

Genes: Palpr_2622, MetaCyc_GHIQ_2682_MONOMER, Palpr_1503, MetaCyc_GHIQ_1541_MONOMER, Palpr_1498, Palpr_2629, MetaCyc_GHIQ_1536_MONOMER, Palpr_1501, MetaCyc_GHIQ_1539_MONOMER, Palpr_2072, MetaCyc_GHIQ_2125_MONOMER, Palpr_0924, MetaCyc_GHIQ_944_MONOMER, Palpr_0004, MetaCyc_GHIQ_4_MONOMER, Palpr_1243, MetaCyc_GHIQ_1272_MONOMER, Palpr_1499, MetaCyc_GHIQ_1537_MONOMER, Palpr_1502, MetaCyc_GHIQ_1540_MONOMER, MetaCyc_GHIQ_1950_MONOMER